One subsystem of Escherichia coli (SysBioChalmers/MESBcourse), a genome-scale metabolic model of Escherichia coli: 191 reactions and 169 genes.

- 2-Hydroxyhepta-2-4-dienedioate + H2O → 2,4-Dihydroxyhept-2-enedioate in the cytoplasm. 2hh24dd hydratase, encoded by ECBD_3670.
- 2-Hydroxyhepta-2-4-dienedioate + H2O ⇌ 2,4-Dihydroxyhept-2-enedioate in the cytoplasm. 2-oxo-hept-3-ene-1,7-dioate hydratase, encoded by ECBD_3670.
- 3-hydroxycinnamic acid + H+ + NADH + O2 → 2,3-dihydroxicinnamic acid + H2O + NAD+ in the cytoplasm. 3-hydroxycinnamate hydroxylase (EC 1.14.13.127), encoded by ECD_00301.
- 2,3-dihydroxicinnamic acid + O2 → H+ + 2-hydroxy-6-ketononatrienedioate in the cytoplasm. 2,3-dihydroxycinnamate 1,2-dioxygenase (EC 1.13.11.16), encoded by ECD_00302.
- H2O + 2-hydroxy-6-ketononatrienedioate → Fumarate + H+ + 2-Oxopent-4-enoate in the cytoplasm. 2-hydroxy-6-ketononotrienedioate hydrolase (EC 3.7.1.14), encoded by ECD_00303.
- H2O + 2-Oxopent-4-enoate → 4-Hydroxy-2-oxopentanoate in the cytoplasm. 2-oxopent-4-enoate hydratase (EC 4.2.1.80), encoded by ECD_00304.
- 4-Hydroxy-2-oxopentanoate → Acetaldehyde + Pyruvate in the cytoplasm. 4-hydroxy-2-oxopentanoate aldolase (EC 4.1.2, 4.1.2.n4, 4.1.3.39), encoded by ECD_00306.
- Acetaldehyde + H2O + NAD+ → Acetate + 2 H+ + NADH in the cytoplasm. aldehyde dehydrogenase (acetaldehyde, NAD) (EC 1.2.1.3, 1.2.1.5), encoded by ECD_01277.
- Acetaldehyde + H2O + NADP+ → Acetate + 2 H+ + NADPH in the cytoplasm. aldehyde dehydrogenase (acetaldehyde, NADP) (EC 1.2.1.-, 1.2.1.4, 1.2.1.5), encoded by ECD_03443.
- 2-Dehydro-3-deoxy-D-galactonate 6-phosphate ⇌ Glyceraldehyde 3-phosphate + Pyruvate in the cytoplasm. 2-dehydro-3-deoxy-6-phosphogalactonate aldolase (EC 4.1.2.21, 4.1.2.55), encoded by ECD_03576.
- D-Tagatose 1,6-biphosphate ⇌ Dihydroxyacetone phosphate + Glyceraldehyde 3-phosphate in the cytoplasm. Tagatose-bisphosphate aldolase (EC 4.1.2.40), encoded by (ECD_02997 and ECD_03004) or (ECD_02021 and ECD_02024).
- L-Fuculose 1-phosphate ⇌ Dihydroxyacetone phosphate + L-Lactaldehyde in the cytoplasm. L-fuculose 1-phosphate aldolase (EC 4.1.2.17), encoded by ECD_02588.
- Glycerol 3-phosphate + NADP+ ⇌ Dihydroxyacetone phosphate + H+ + NADPH in the cytoplasm. glycerol-3-phosphate dehydrogenase (NADP) (EC 1.1.1.94), encoded by ECD_03466.
- L-Rhamnulose 1-phosphate ⇌ Dihydroxyacetone phosphate + L-Lactaldehyde in the cytoplasm. Rhamnulose-1-phosphate aldolase (EC 4.1.2.19), encoded by ECD_03788.
- H2O + L-Lactaldehyde + NAD+ → 2 H+ + L-Lactate + NADH in the cytoplasm. lactaldehyde dehydrogenase (EC 1.2.1.22), encoded by ECD_01370.
- H+ + L-Lactaldehyde + NADH ⇌ (S)-Propane-1,2-diol + NAD+ in the cytoplasm. lacaldehyde reductase (S-propane-1,2-diol forming) (EC 1.1.1.77), encoded by ECD_02644.
- methylisocitrate ⇌ Pyruvate + Succinate in the cytoplasm. methylisocitrate lyase (EC 4.1.3.30), encoded by ECD_00286.
- Propanoyl-CoA + Succinate → Propionate (n-C3:0) + Succinyl-CoA in the cytoplasm. Propanoyl-CoA: succinate CoA-transferase (EC 2.8.3.1), encoded by ECD_02751.
- ATP + CoA + Propionate (n-C3:0) → ADP + Phosphate + Propanoyl-CoA in the cytoplasm. acetate-CoA ligase (ADP-forming) (EC 6.2.1.13), encoded by ECD_03941.
- H2O + Oxaloacetate + Propanoyl-CoA → 2-Methylcitrate + CoA + H+ in the cytoplasm. 2-methylcitrate synthase (EC 2.3.3.5), encoded by ECD_00287.
- 2-Methylcitrate → cis-2-Methylaconitate + H2O in the cytoplasm. 2-methylcitrate dehydratase (EC 4.2.1.79), encoded by ECD_00288.
- cis-2-Methylaconitate + H2O ⇌ methylisocitrate in the cytoplasm. 2-methylisocitrate dehydratase (EC 4.2.1.99), encoded by ECD_00117.
- Phosphate + Propanoyl-CoA → CoA + Propanoyl phosphate in the cytoplasm. Phosphate acetyltransferase (EC 2.3.1.222, 2.3.1.8), encoded by ECD_02222.
- ADP + Propanoyl phosphate ⇌ ATP + Propionate (n-C3:0) in the cytoplasm. Propionate kinase (EC 2.7.2.15), encoded by ECD_02982.
- Succinyl-CoA → (S)-Methylmalonyl-CoA in the cytoplasm. Methylmalonyl-CoA mutase, encoded by ECD_02748.
- H+ + (S)-Methylmalonyl-CoA → CO2 + Propanoyl-CoA in the cytoplasm. Methylmalonyl-CoA decarboxylase (EC 4.1.1.41, 4.1.1.9), encoded by ECD_02750.
- Succinyl-CoA → R Methylmalonyl CoA in the cytoplasm. Methylmalonyl CoA mutase (EC 5.4.99.2), encoded by ECBD_0821.
- 3-(3-hydroxy-phenyl)propionate + H+ + NADH + O2 → 3-(2,3-Dihydroxyphenyl)propanoate + H2O + NAD+ in the cytoplasm. 3-(3-hydroxy-phenyl)propionate hydroxylase (EC 1.14.13.127), encoded by ECD_00301.
- 3-(2,3-Dihydroxyphenyl)propanoate + O2 → H+ + 2-Hydroxy-6-oxonona-2,4-diene-1,9-dioate in the cytoplasm. 2,3-dihydroxypheylpropionate 1,2-dioxygenase (EC 1.13.11.16), encoded by ECD_00302.
- H2O + 2-Hydroxy-6-oxonona-2,4-diene-1,9-dioate → H+ + 2-Oxopent-4-enoate + Succinate in the cytoplasm. 2-hydroxy-6-ketonona-2,4-dienedioic acid hydrolase (EC 3.7.1.14), encoded by ECD_00303.
- 1,4-alpha-D-glucan → Maltohexaose in the cytoplasm. alpha-amylase, encoded by amyA.
- Maltose + Maltohexaose → D-Glucose + Maltoheptaose in the cytoplasm. Amylomaltase (maltohexaose) (EC 2.4.1.25), encoded by ECD_03268.
- Acetyl-CoA + D-Glucose ⇌ 6-Acetyl-D-glucose + CoA in the cytoplasm. D-glucose O-acetyltransferase (EC 2.3.1.79), encoded by ECD_00410.
- D-Glucose ⇌ D-Fructose in the cytoplasm. xylose isomerase (EC 5.3.1.5), encoded by ECD_03417.
- ATP + D-Fructose → ADP + D-Fructose 6-phosphate + H+ in the cytoplasm. hexokinase (D-fructose:ATP) (EC 2.7.1.1, 2.7.1.4), encoded by ECD_00343.
- Allulose 6-phosphate ⇌ D-Fructose 6-phosphate in the cytoplasm. Allulose 6-phosphate epimerase (EC 5.1.3, 5.1.3.-), encoded by ECD_03957.
- D-Fructose 6-phosphate + H2O → D-Fructose + Phosphate in the cytoplasm. D-fructose 6-phosphate phosphatase, encoded by ECD_00789.
- D-Mannitol 1-phosphate + NAD+ ⇌ D-Fructose 6-phosphate + H+ + NADH in the cytoplasm. mannitol-1-phosphate 5-dehydrogenase (EC 1.1.1.17), encoded by ECD_03455.
- D-Mannose 6-phosphate ⇌ D-Fructose 6-phosphate in the cytoplasm. mannose-6-phosphate isomerase (EC 5.3.1.8), encoded by ECD_01582.
- NAD+ + D-Sorbitol 6-phosphate ⇌ D-Fructose 6-phosphate + H+ + NADH in the cytoplasm. sorbitol-6-phosphate dehydrogenase (EC 1.1.1.140), encoded by ECD_02555.
- H2O + Maltoheptaose → D-Glucose + Maltohexaose in the cytoplasm. Maltodextrin glucosidase (maltoheptaose) (EC 3.2.1.20), encoded by ECD_00351.
- H2O + Maltohexaose → D-Glucose + Maltopentaose in the cytoplasm. Maltodextrin glucosidase (maltohexaose) (EC 3.2.1.20), encoded by ECD_00351.
- Maltose + Maltopentaose → D-Glucose + Maltohexaose in the cytoplasm. Amylomaltase (maltopentaose) (EC 2.4.1.25), encoded by ECD_03268.
- Maltohexaose + Phosphate ⇌ D-Glucose 1-phosphate + Maltopentaose in the cytoplasm. Maltodextrin phosphorylase (maltohexaose) (EC 2.4.1.1), encoded by ECD_03269.
- Maltopentaose + Phosphate ⇌ D-Glucose 1-phosphate + Maltotetraose in the cytoplasm. Maltodextrin phosphorylase (maltopentaose) (EC 2.4.1.1), encoded by ECD_03269.
- Maltoheptaose + Phosphate ⇌ D-Glucose 1-phosphate + Maltohexaose in the cytoplasm. Maltodextrin phosphorylase (maltoheptaose) (EC 2.4.1.1), encoded by ECD_03269.
- D-Glucose 1-phosphate ⇌ D-Glucose 6-phosphate in the cytoplasm. phosphoglucomutase (EC 5.4.2.2, 5.4.2.5, 5.4.2.8), encoded by ECD_02545 or ECD_00645.
- fructoselysine Phosphate + H2O ⇌ D-Glucose 6-phosphate + L-Lysine in the cytoplasm. Fructoselysine phosphate deglycase, encoded by ECD_03222.
- D-Glucose 6-phosphate + UDPglucose → H+ + alpha,alpha'-Trehalose 6-phosphate + UDP in the cytoplasm. alpha,alpha-trehalose-phosphate synthase (UDP-forming) (EC 2.4.1.15), encoded by ECD_01865.
- H2O + alpha,alpha'-Trehalose 6-phosphate → D-Glucose 6-phosphate + D-Glucose in the cytoplasm. trehalose-6-phosphate hydrolase (EC 3.2.1.122, 3.2.1.93), encoded by ECD_04107.
- H2O + alpha,alpha'-Trehalose 6-phosphate → Phosphate + Trehalose in the cytoplasm. trehalose-phosphatase (EC 3.1.3.12), encoded by ECD_01866.
- H2O + Trehalose → 2 D-Glucose in the cytoplasm. alpha,alpha-trehalase (EC 3.2.1.28), encoded by ECD_03367.
- Maltose + Maltotetraose → D-Glucose + Maltopentaose in the cytoplasm. Amylomaltase (maltotetraose) (EC 2.4.1.25), encoded by ECD_03268.
- H2O + Maltopentaose → D-Glucose + Maltotetraose in the cytoplasm. Maltodextrin glucosidase (maltopentaose) (EC 3.2.1.20, 3.2.1.74), encoded by ECD_00351.
- H2O + Maltotetraose → D-Glucose + Maltotriose in the cytoplasm. Maltodextrin glucosidase (maltotetraose), encoded by ECD_00351.
- Maltose + Maltotriose → D-Glucose + Maltotetraose in the cytoplasm. Amylomaltase (maltotriose) (EC 2.4.1.25), encoded by ECD_03268.
- H2O + Maltotriose → D-Glucose + Maltose in the cytoplasm. Maltodextrin glucosidase (maltotriose) (EC 3.2.1.20), encoded by ECD_00351.
- Acetyl-CoA + Maltose ⇌ Acetyl-maltose + CoA in the cytoplasm. maltose O-acetyltransferase (EC 2.3.1.79), encoded by ECD_00410.
- 1,4-alpha-D-glucan → Maltohexaose in the periplasm. alpha-amylase (periplasm), encoded by ECD_03423.
- Arbutin 6-phosphate + H2O → D-Glucose 6-phosphate + Hydroquinone in the cytoplasm. Arbutin 6-phosphate glucohydrolase (EC 3.2.1.86), encoded by ECD_02733.
- Acetoacetate + Acetyl-CoA → Acetoacetyl-CoA + Acetate in the cytoplasm. acetyl-CoA:acetoacetyl-CoA transferase (EC 2.8.3.8, 2.8.3.9), encoded by ECD_02148 and ECD_02149.
- N Acetyl D galactosamine 6 phosphate → D-Tagatose 6-phosphate in the cytoplasm. Galactosamine-6-phosphate isomerase, encoded by ECBD_0599.
- Galactitol 1-phosphate + NAD+ ⇌ H+ + NADH + D-Tagatose 6-phosphate in the cytoplasm. Galactitol-1-phosphate dehydrogenase (EC 1.1.1.251, 1.1.1.), encoded by ECD_02017.
- ATP + D-Tagatose 6-phosphate → ADP + H+ + D-Tagatose 1,6-biphosphate in the cytoplasm. Phosphofructokinase (EC 2.7.1.11, 2.7.1.144, 2.7.1.56), encoded by ECD_03801.
- N-acetylmuramate 6-phosphate + H2O → N-Acetyl-D-glucosamine 6-phosphate + D-Lactate in the cytoplasm. N-acetylmuramate 6-phosphate hydrolase (EC 4.2.1.126), encoded by ECD_02328.
- N-Acetyl-D-glucosamine 6-phosphate + H2O → Acetate + D-Glucosamine 6-phosphate in the cytoplasm. N-acetylglucosamine-6-phosphate deacetylase (EC 3.5.1.25), encoded by ECD_00634.
- D-Glucosamine 6-phosphate + H2O → D-Fructose 6-phosphate + Ammonium in the cytoplasm. glucosamine-6-phosphate deaminase (EC 3.5.99.6), encoded by ECD_00635.
- N-Acetyl-D-mannosamine 6-phosphate ⇌ N-Acetyl-D-glucosamine 6-phosphate in the cytoplasm. N-acetylmannosamine 6-phosphate epimerase (EC 5.1.3.9), encoded by ECD_03083.
- N-Acetylneuraminate → N-Acetyl-D-mannosamine + Pyruvate in the cytoplasm. N-Acetylneuraminate lyase (EC 4.1.3.3), encoded by ECD_03085.
- N-Acetyl-D-mannosamine + ATP → N-Acetyl-D-mannosamine 6-phosphate + ADP + H+ in the cytoplasm. N-acetyl-D-mannosamine kinase (EC 2.7.1.60), encoded by ECD_03082.
- Adenosine + H2O → Adenine + D-Ribose in the cytoplasm. adenosine hydrolase (EC 3.2.2.1, 3.2.2.7, 3.2.2.8), encoded by ECD_00034.
- ATP + D-Ribose → ADP + H+ + alpha-D-Ribose 5-phosphate in the cytoplasm. ribokinase (EC 2.7.1.15), encoded by ECD_03638.
- alpha-D-Ribose 1-phosphate ⇌ alpha-D-Ribose 5-phosphate in the cytoplasm. phosphopentomutase (EC 5.4.2, 5.4.2.2, 5.4.2.7), encoded by ECD_03232 or ECD_04259.
- H2O + alpha-D-Ribose 5-phosphate → Phosphate + D-Ribose in the cytoplasm. ribose 5-phosphate phosphatase, encoded by ECD_00789.
- D-Glyceraldehyde + H+ + NADH ⇌ Glycerol + NAD+ in the cytoplasm. alcohol dehydrogenase (glycerol) (EC 1.1.1.21, 1.1.1.72), encoded by ECD_00310.
- Glycerol + NAD+ → Dihydroxyacetone + H+ + NADH in the cytoplasm. Glycerol dehydrogenase (EC 1.1.1.6), encoded by ECD_03831.
- Dihydroxyacetone + Phosphoenolpyruvate → Dihydroxyacetone phosphate + Pyruvate in the cytoplasm. Dihydroxyacetone phosphotransferase (EC 2.7.1.121), encoded by ECD_01175 and ECD_01174 and ECD_01173 and ECD_02315 and ECD_02316.
- ATP + Glycerol → ADP + Glycerol 3-phosphate + H+ in the cytoplasm. glycerol kinase (EC 2.7.1.30), encoded by ECD_03811.
- Glycerol 3-phosphate + H2O → Glycerol + Phosphate in the cytoplasm. glycerol-3-phosphatase (EC 3.1.3.2, 3.1.3.21), encoded by ECD_00789.
- H2O + NAD+ + Phenylacetaldehyde ⇌ 2 H+ + NADH + Phenylacetic acid in the cytoplasm. aldehyde dehydrogenase (phenylacetaldehyde, NAD) (EC 1.2.1.39, 1.2.1.5), encoded by ECD_01357.
- H2O + NADP+ + Propanal → 2 H+ + NADPH + Propionate (n-C3:0) in the cytoplasm. aldehyde dehydrogenase (propanal, NADP), encoded by ECD_03443.
- Butanal + H2O + NAD+ → Butyrate (n-C4:0) + 2 H+ + NADH in the cytoplasm. aldehyde dehydrogenase (butanal, NAD), no gene assigned.
- Acetyl-CoA + Butyrate (n-C4:0) → Acetate + Butanoyl-CoA in the cytoplasm. Acetyl-CoA:butyrate-CoA transferase (EC 2.8.3.8), encoded by ECD_02148 and ECD_02149.
- D-Allose + ATP → ADP + D-Allose 6-phosphate + H+ in the cytoplasm. Allose kinase (EC 2.7.1.55), encoded by ECD_03956.
- D-Allose 6-phosphate ⇌ Allulose 6-phosphate in the cytoplasm. Allose 6-phosphate isomerase (EC 5.3.1.6), encoded by ECD_03962.
- Allantoate + 2 H2O + 2 H+ → CO2 + 2 Ammonium + (-)-Ureidoglycolate in the cytoplasm. allantoate amidohydrolase (EC 3.5.3.9), encoded by ECD_00466.
- NAD+ + (-)-Ureidoglycolate → H+ + NADH + Oxalureate in the cytoplasm. ureidoglycolate dehydrogenase (EC 1.1.1.154, 1.1.1.350), encoded by ECD_00467.
- D-Altronate → 2-Dehydro-3-deoxy-D-gluconate + H2O in the cytoplasm. altronate hydrolase (EC 4.2.1.7), encoded by ECD_02960.
- 2-Dehydro-3-deoxy-D-gluconate + ATP → 2-Dehydro-3-deoxy-D-gluconate 6-phosphate + ADP + H+ in the cytoplasm. 2-dehydro-3-deoxygluconokinase (EC 2.7.1.178, 2.7.1.45), encoded by ECD_03374.
- D-Arabinose ⇌ D-Ribulose in the cytoplasm. L-fucose isomerase (EC 5.3.1.3), encoded by ECBD_0920.
- ATP + D-Ribulose → ADP + H+ + D-Ribulose 5-phosphate in the cytoplasm. D-ribulokinase (D-ribulose), encoded by ECBD_0924.
- D-Ribulose 5-phosphate ⇌ D-Arabinose 5-phosphate in the cytoplasm. arabinose-5-phosphate isomerase (EC 5.3.1.13), encoded by ECD_03062 or ECD_02558.
- L-Arabinose ⇌ L-Ribulose in the cytoplasm. L-arabinose isomerase (EC 5.3.1.4, 5.3.1.5), encoded by ECD_00064.
- ATP + L-Ribulose → ADP + H+ + L-Ribulose 5-phosphate in the cytoplasm. L-ribulokinase (L-ribulose) (EC 2.7.1.16), encoded by ECD_00065.
- L-Ribulose 5-phosphate ⇌ D-Xylulose 5-phosphate in the cytoplasm. L-ribulose-phosphate 4-epimerase (EC 5.1.3.4), encoded by ECD_04065 or ECD_03435 or ECD_00063.
- L-ascorbate-6-phosphate + H2O → 3-keto-L-gulonate-6-phosphate + H+ in the cytoplasm. L-ascorbate 6-phosphate lactonase (EC 3.1.1, 3.1.1.-), encoded by ECD_04059.
- 3-keto-L-gulonate-6-phosphate + H+ → CO2 + L-Xylulose 5-phosphate in the cytoplasm. 3-keto-L-gulonate 6-phosphate decarboxylase (EC 4.1.1.85), encoded by ECD_04063 or ECD_03433.
- L-Xylulose 5-phosphate → L-Ribulose 5-phosphate in the cytoplasm. L-xylulose 5-phosphate 3-epimerase (EC 5.-.-.-, 5.1.3.22), encoded by ECD_04064.
- chitobiose-6-phosphate + H2O → N-Acetyl-D-glucosamine 6-phosphate + N-Acetyl-D-glucosamine in the cytoplasm. chitobiose-6-phosphate hydrolase, encoded by ECBD_1911. Closed in the default model.
- trans-Cinnamate + H+ + NADH + O2 → cis-3-(3-carboxyethenyl)-3,5-cyclohexadiene-1,2-diol + NAD+ in the cytoplasm. Cinnamate dioxygenase (EC 1.14.12.19), encoded by ECD_02430 and ECD_02431 and ECD_02432 and ECD_02434.
- cis-3-(3-carboxyethenyl)-3,5-cyclohexadiene-1,2-diol + NAD+ → 2,3-dihydroxicinnamic acid + H+ + NADH in the cytoplasm. 2,3-dihydroxycinnamate dehydrogenase (EC 1.3.1.87), encoded by ECD_02433.
- Cytidine + H2O → Cytosine + D-Ribose in the cytoplasm. Cytidine hydrolase (EC 3.2.2.3, 3.2.2.8), encoded by ECD_02091 or ECD_00617 or ECD_00034.
- 2,3-diaminopropionate + H2O → 2 Ammonium + Pyruvate in the cytoplasm. 2,3-diaminopropionate amonnia lyase (EC 4.3.1.15), encoded by ECD_02704.
- diacetylchitobiose-6-phosphate + H2O → N-Acetyl-D-glucosamine 6-phosphate + N-Acetyl-D-glucosamine in the cytoplasm. diacetylchitobiose-6-phosphate hydrolase, encoded by ECD_01703.
- 6,7-Dihydropteridine + 3 H+ + NADPH → NADP+ + 5,6,7,8-tetrahydropteridine in the cytoplasm. dihydropteridine reductase (EC 1.5.1.34), encoded by ECD_00539. Closed in the default model.
- 6,7-Dihydropteridine + 3 H+ + NADH → NAD+ + 5,6,7,8-tetrahydropteridine in the cytoplasm. dihydropteridine reductase (NADH) (EC 1.5.1.34), encoded by ECD_00539. Closed in the default model.
- 2,5-diketo-D-gluconate + H+ + NADPH → 2-Dehydro-L-gulonate + NADP+ in the cytoplasm. 2,5-diketo-D-gluconate reductase, encoded by ECD_00200 or ECD_02885.
- 2-Dehydro-L-gulonate + H+ + NADH → D-Gluconate + NAD+ in the cytoplasm. 2-Dehydro-L-gulonate reductase to gluconate (NADH), encoded by ECD_03403.
- 5-Dehydro-D-gluconate + H+ + NADPH ⇌ D-Gluconate + NADP+ in the cytoplasm. 5-dehydro-D-gluconate reductase (EC 1.1.1, 1.1.1.69), encoded by ECD_04132.
- ATP + D-Gluconate → 6-Phospho-D-gluconate + ADP + H+ in the cytoplasm. gluconokinase (EC 2.7.1.12), encoded by ECD_04134 or ECD_03288.
- 2-Dehydro-L-gulonate + H+ + NADPH → D-Gluconate + NADP+ in the cytoplasm. 2-Dehydro-L-gulonate reductase to gluconate (NADPH), encoded by ECD_03403.
- 2-Dehydro-L-gulonate + H+ + NADH → L-Idonate + NAD+ in the cytoplasm. 2-dehydro-L-gulonate reductase (NADH), encoded by ECD_03403.
- 5-Dehydro-D-gluconate + H+ + NADH ⇌ L-Idonate + NAD+ in the cytoplasm. L-idonate 5-dehydrogenase (EC 1.1.1.264, 1.1.1.366), encoded by ECD_04133.
- 2-Dehydro-L-gulonate + H+ + NADPH → L-Idonate + NADP+ in the cytoplasm. 2-dehydro-L-gulonate reductase (NADPH), encoded by ECD_03403.
- 2,5-diketo-D-gluconate + H+ + NADH → 5-Dehydro-D-gluconate + NAD+ in the cytoplasm. 2,5-diketo-D-gluconate reductase (NADH), encoded by ECD_03403.
- 5-Dehydro-D-gluconate + H+ + NADPH → L-Idonate + NADP+ in the cytoplasm. L-indonate 5-dehydrogenase (NADP) (EC 1.1.1.264), encoded by ECD_04133.
- 2,5-diketo-D-gluconate + H+ + NADPH → 5-Dehydro-D-gluconate + NADP+ in the cytoplasm. 2,5-diketo-D-gluconate reductase (NADPH) (EC 1.1.1, 1.1.1.215), encoded by ECD_03403.
- 2,3-Dioxo-L-gulonate + H+ + NADH → 3-Dehydro-L-gulonate + NAD+ in the cytoplasm. 2,3 dioxo-L-gulonate reductase (EC 1.1.1.130), encoded by ECD_03427.
- 3-Dehydro-L-gulonate + ATP → 3-keto-L-gulonate-6-phosphate + ADP + H+ in the cytoplasm. 3-keto-L-gulonate kinase (EC 2.7.1.53), encoded by ECD_03432.
- D-tartrate → H2O + Oxaloacetate in the cytoplasm. D(-)-tartrate dehydratase (EC 4.2.1.81), encoded by ECD_01581.
- L-Fucose ⇌ L-fuculose in the cytoplasm. L-fucose isomerase (EC 5.3.1.3), encoded by ECD_02653.
- ATP + L-fuculose → ADP + L-Fuculose 1-phosphate + H+ in the cytoplasm. L-fuculokinase (EC 2.7.1.51), encoded by ECD_02654.
- ATP + D-Fructose 1-phosphate → ADP + D-Fructose 1,6-bisphosphate + H+ in the cytoplasm. fructose-1-phosphate kinase (EC 2.7.1.56), encoded by ECD_02097.
- psicoselysine ⇌ fructoselysine in the cytoplasm. fructoselysine 3-epimerase, encoded by ECD_03223.
- ATP + fructoselysine → ADP + fructoselysine Phosphate + H+ in the cytoplasm. Fructoselysine Kinase, encoded by ECD_03224.
- Glycerol 2-phosphate + H2O → Glycerol + Phosphate in the cytoplasm. glycerol-2-phosphate phosphatase (EC 3.1.3.19), encoded by ECD_02425.
- Glycerol 2-phosphate + H2O → Glycerol + Phosphate in the periplasm. glycerol 2-phosphate phosphatase (periplasmic) (EC 3.1.3.19), encoded by ECD_03927.
- D-Galactarate → 5-Dehydro-4-deoxy-D-glucarate + H2O in the cytoplasm. galactarate dehydratase (EC 4.2.1.42), encoded by ECD_02993.
- 5-Dehydro-4-deoxy-D-glucarate → 2-Hydroxy-3-oxopropanoate + Pyruvate in the cytoplasm. 5-dehydro-4-deoxyglucarate aldolase (EC 4.1.2.20), encoded by ECD_02991.
- Hydroxypyruvate ⇌ 2-Hydroxy-3-oxopropanoate in the cytoplasm. hydroxypyruvate isomerase (EC 5.3.1.22), encoded by ECD_00458.
- 2-Hydroxy-3-oxopropanoate + H+ + NADH ⇌ (R)-Glycerate + NAD+ in the cytoplasm. tartronate semialdehyde reductase (EC 1.1.1, 1.1.1.60), encoded by ECD_00459 or ECD_02990.
- L-Galactonate + NAD+ → H+ + NADH + D-Tagaturonate in the cytoplasm. L-galactonate oxidoreductase (EC 1.1.1.), encoded by ECD_04235.
- D-Galacturonate ⇌ D-Tagaturonate in the cytoplasm. glucuronate isomerase (D-galacturonate) (EC 5.3.1.12), encoded by ECD_02961.
- D-Altronate + NAD+ ⇌ H+ + NADH + D-Tagaturonate in the cytoplasm. tagaturonate reductase (EC 1.1.1.58), encoded by ECD_01478.
- D-Galactonate → 2-Dehydro-3-deoxy-D-galactonate + H2O in the cytoplasm. galactonate dehydratase (EC 4.2.1.140, 4.2.1.6), encoded by ECD_03575.
- 2-Dehydro-3-deoxy-D-galactonate + ATP → 2-Dehydro-3-deoxy-D-galactonate 6-phosphate + ADP + H+ in the cytoplasm. 2-dehydro-3-deoxygalactonokinase (EC 2.7.1.178, 2.7.1.58), encoded by ECD_03577.
- H2O + Melibiose → D-Galactose + D-Glucose in the cytoplasm. a-galactosidase (melibiose) (EC 3.2.1.22), encoded by ECD_03990.
- ATP + D-Galactose ⇌ ADP + alpha-D-Galactose 1-phosphate + H+ in the cytoplasm. galactokinase (EC 2.7.1.6), encoded by ECD_01951.
- D-Glucarate → 5-Dehydro-4-deoxy-D-glucarate + H2O in the cytoplasm. glucarate dehydratase (EC 4.2.1.40), encoded by ECD_02633 or ECD_02632.
- D-Glucuronate ⇌ D-Fructuronate in the cytoplasm. glucuronate isomerase (D-glucuronate) (EC 5.3.1.12), encoded by ECD_02961.
- D-Mannonate + NAD+ ⇌ D-Fructuronate + H+ + NADH in the cytoplasm. Mannonate oxidoreductase (EC 1.1.1.57), encoded by ECD_04192.
- H+ + Hydroxypyruvate + NADH → (R)-Glycerate + NAD+ in the cytoplasm. Hydroxypyruvate reductase (NADH) (EC 1.1.1.26, 1.1.1.29, 1.1.1.81), encoded by ECD_01030 or ECD_03403.
- H+ + Hydroxypyruvate + NADPH → (R)-Glycerate + NADP+ in the cytoplasm. Hydroxypyruvate reductase (NADPH) (EC 1.1.1, 1.1.1.79, 1.1.1.81), encoded by ECD_01030 or ECD_03403.
- Acetyl-CoA + Hexanoate (n-C6:0) → Acetate + Hexanoyl-CoA (n-C6:0CoA) in the cytoplasm. Acetyl-CoA:hexanoate-CoA transferase (EC 2.8.3.8), encoded by ECD_02148 and ECD_02149.
- H2O + Lactose → D-Galactose + D-Glucose in the cytoplasm. b-galactosidase (EC 3.2.1.108, 3.2.1.23), encoded by ECD_00298.
- H2O + Lactose → D-Galactose + D-Glucose in the periplasm. b-galactosidase (EC 3.2.1.108, 3.2.1.23), encoded by ECD_02062.
- L-Lyxose → L-Xylulose in the cytoplasm. Lyxose isomerase (EC 5.3.1.-), encoded by ECD_03789.
- ATP + L-Xylulose → ADP + H+ + L-Xylulose 5-phosphate in the cytoplasm. L-xylulokinase (EC 2.7.1.53), encoded by ECD_00065 or ECD_03432.
- D-Malate + NAD+ → CO2 + NADH + Pyruvate in the cytoplasm. malate decarboxylating oxidoreductase (decarboxylating) (EC 1.1.1.83), encoded by ECD_01770.
- H2O + 2(alpha-D-Mannosyl-6-phosphate)-D-glycerate → (R)-Glycerate + D-Mannose 6-phosphate in the cytoplasm. 2-O-alpha-mannosyl-6-phosphate-D-glycerate hydrolase (EC 3.2.1.170), encoded by ECD_00691.
- H2O + D-Mannose 6-phosphate → D-Mannose + Phosphate in the cytoplasm. mannose 6-phosphate phosphatase, encoded by ECD_00789.
- ATP + D-Mannose → ADP + H+ + D-Mannose 6-phosphate in the cytoplasm. hexokinase (D-mannose:ATP) (EC 2.7.1.1, 2.7.1.7), no gene assigned.
- D-Mannose 1-phosphate ⇌ D-Mannose 6-phosphate in the cytoplasm. phosphomannomutase (EC 5.4.2.8), encoded by ECD_01954.
- D-Mannonate → 2-Dehydro-3-deoxy-D-gluconate + H2O in the cytoplasm. D-mannonate hydrolyase (EC 4.2.1.8), encoded by ECD_04191.
- 2-Oxobutanoate + CoA → Formate + Propanoyl-CoA in the cytoplasm. 2-Oxobutanoate formate lyase (EC 2.3.1, 2.3.1.54), encoded by (ECD_00906 and ECD_00907 and ECD_02473) or (ECD_00906 and ECD_00907) or (ECD_00906 and ECD_02981).
- Formyl-CoA + Oxalate ⇌ Formate + Oxalyl-CoA in the cytoplasm. Formyl-CoA Transferase (EC 2.8.3.16), encoded by ECD_02284.
- H+ + Oxalyl-CoA → CO2 + Formyl-CoA in the cytoplasm. Oxalyl-CoA decarboxylase (EC 4.1.1.8), encoded by ECD_02283.
- 2-Phosphoglycolate + H2O → Glycolate + Phosphate in the cytoplasm. Phosphoglycolate phosphatase (EC 3.1.3.18), encoded by ECD_03237.
- Glycolate + Ubiquinone-8 → Glyoxylate + Ubiquinol-8 in the cytoplasm. Glycolate oxidase, encoded by ECD_02848 and ECD_02846 and ECD_02847.
- Glycolate + Menaquinone 8 → Glyoxylate + Menaquinol 8 in the cytoplasm. Glycolate oxidase, encoded by ECD_02848 and ECD_02846 and ECD_02847.
- 2-Demethylmenaquinone 8 + Glycolate → 2-Demethylmenaquinol 8 + Glyoxylate in the cytoplasm. Glycolate oxidase, encoded by ECD_02848 and ECD_02846 and ECD_02847.
- 6 H2O + myo-Inositol hexakisphosphate → myo-Inositol + 6 Phosphate in the periplasm. Phytase (periplasm), encoded by ECD_00983.
- 2-Deoxy-D-ribose 1-phosphate ⇌ 2-Deoxy-D-ribose 5-phosphate in the cytoplasm. phosphopentomutase 2 (deoxyribose) (EC 5.4.2.7), encoded by ECD_04259.
- 2-Deoxy-D-ribose 5-phosphate → Acetaldehyde + Glyceraldehyde 3-phosphate in the cytoplasm. deoxyribose-phosphate aldolase (EC 4.1.2.4), encoded by ECD_04257.
- H+ + NADH + O2 + Phenylpropanoate → cis-3-(3-carboxyethyl)-3,5-cyclohexadiene-1,2-diol + NAD+ in the cytoplasm. Phenylpropanoate Dioxygenase (EC 1.14.12.19), encoded by ECD_02430 and ECD_02431 and ECD_02432 and ECD_02434.
- cis-3-(3-carboxyethyl)-3,5-cyclohexadiene-1,2-diol + NAD+ → 3-(2,3-Dihydroxyphenyl)propanoate + H+ + NADH in the cytoplasm. 2,3-dihydroxyphenylpropionate dehydrogenase (EC 1.3.1.87), encoded by ECD_02433.
- ATP + alpha-D-Ribose 1-phosphate → ADP + H+ + D-Ribose 1,5-bisphosphate in the cytoplasm. ribose 1-phosphokinase, no gene assigned.
- ATP + D-Ribose 1,5-bisphosphate → ADP + 5-Phospho-alpha-D-ribose 1-diphosphate in the cytoplasm. ribose-1,5-bisphosphokinase (EC 2.7.4.23), encoded by ECD_03966.
- H2O + alpha-D-Ribose 5-phosphate → Phosphate + D-Ribose in the periplasm. ribose 5-phosphate phosphatase, encoded by ECD_03927.
- L-Rhamnose ⇌ L-Rhamnulose in the cytoplasm. L-rhamnose isomerase (EC 5.3.1.14), encoded by ECD_03789.
- ATP + L-Rhamnulose → ADP + H+ + L-Rhamnulose 1-phosphate in the cytoplasm. rhamnulokinase (EC 2.7.1.5), encoded by ECD_03790.
- ATP + D-Tagatose-1-phosphate → ADP + H+ + D-Tagatose 1,6-biphosphate in the cytoplasm. D Tagatose 1 phosphate kinase, encoded by ECBD_1922.
- L-tartrate → H2O + Oxaloacetate in the cytoplasm. L(+)-tartrate dehydratase (EC 4.2.1.32), encoded by ECD_02931 and ECD_02932.
- 2-Oxoglutarate + O2 + Taurine → Aminoacetaldehyde + CO2 + H+ + Sulfite + Succinate in the cytoplasm. Taurine dioxygenase (EC 1.14.11.17), encoded by ECD_00318.
- H2O + Trehalose → 2 D-Glucose in the periplasm. alpha,alpha-trehalase (periplasm) (EC 3.2.1.28), encoded by ECD_01172.
- H2O + UDP-N-acetyl-D-galactosamine → N-Acetyl-D-galactosamine 1-phosphate + 2 H+ + UMP in the periplasm. UDP-N-acetyl-D-galactosamine pyrophosphohydrolase (periplasm) (EC 3.6.1.45), encoded by ECD_00431.
- N-Acetyl-D-galactosamine 1-phosphate + H2O → N-Acetyl-D-galactosamine + Phosphate in the periplasm. N-acetyl-D-galactosamine 1-phosphatase (periplasm) (EC 3.1.3.10), no gene assigned.
- H2O + UDP-N-acetyl-D-glucosamine → N-Acetyl-D-glucosamine 1-phosphate + 2 H+ + UMP in the periplasm. UDP-N-acetyl-D-glucosamine pyrophosphohydrolase (periplasm) (EC 3.6.1.45), encoded by ECD_00431.
- N-Acetyl-D-glucosamine 1-phosphate + H2O → N-Acetyl-D-glucosamine + Phosphate in the periplasm. N-acetyl-D-glucosamine 1-phosphatase (periplasm) (EC 3.1.3.10), no gene assigned.
- H2O + UDPgalactose → alpha-D-Galactose 1-phosphate + 2 H+ + UMP in the periplasm. UDPgalactose pyrophosphohydrolase (EC 3.6.1.45), encoded by ECD_00431.
- alpha-D-Galactose 1-phosphate + H2O → D-Galactose + Phosphate in the periplasm. D-galactose 1-phosphatase (EC 3.1.3.94), encoded by ECD_01005.
- H2O + UDPglucose → D-Glucose 1-phosphate + 2 H+ + UMP in the periplasm. UDPglucose pyrophosphohydrolase (EC 3.6.1.45, 3.6.1.8, 3.6.1.9), encoded by ECD_00431.
- H2O + UDP-D-glucuronate → D-Glucuronate 1-phosphate + 2 H+ + UMP in the periplasm. UDP-D-glucuronate pyrophosphohydrolase (periplasm), encoded by ECD_00431.
- D-Glucuronate 1-phosphate + H2O → D-Glucuronate + Phosphate in the periplasm. Glucuronate 1-phosphate phosphatase (periplasm), no gene assigned.
- H2O + Uridine → D-Ribose + Uracil in the cytoplasm. Uridine hydrolase (EC 3.2.2.3), encoded by ECD_02091 or ECD_00617 or ECD_00034.
- D-Xylose ⇌ D-Xylulose in the cytoplasm. xylose isomerase (EC 5.3.1.5), encoded by ECD_03417.
- ATP + D-Xylulose → ADP + H+ + D-Xylulose 5-phosphate in the cytoplasm. xylulokinase (EC 2.7.1.17), encoded by ECD_00065 or ECD_03416.
- gamma-glutamyl-gamma-butyraldehyde + H2O + NADP+ ⇌ gamma-glutamyl-gamma aminobutyric acid + 2 H+ + NADPH in the cytoplasm. gamma-glutamyl-gamma aminobutyric acid dehydrogenase (EC 1.2.1.-), encoded by ECD_01277.
- gamma-glutamyl-gamma aminobutyric acid + H2O → 4-Aminobutanoate + L-Glutamate in the cytoplasm. gamma-glutamyl-gamma-aminobutyric acid hydrolase (EC 3.5.1.94), encoded by ECD_01275.
- ATP + L-Glutamate + Putrescine → ADP + gamma-glutamyl-putrescine + H+ + Phosphate in the cytoplasm. gamma glutamyl putrescine synthase (EC 6.3.1.11), encoded by ECD_01274.
- gamma-glutamyl-putrescine + H2O + O2 → gamma-glutamyl-gamma-butyraldehyde + Hydrogen peroxide + Ammonium in the cytoplasm. gamma glutamyl putrescine oxidase, encoded by ECD_01278.

Subsystem: Alternate Carbon Metabolism